One subsystem of Roseibacterium-elongatum (paromita98/RECONSTRUCTION-OF-GENOME-SCALE-METABOLIC-MODEL), a genome-scale metabolic model of Roseicyclus elongatus: 25 reactions and 6 genes.

1. 2-phospho-D-glycerate hydro-lyase (phosphoenolpyruvate-forming), EC 4.2.1.11
   2-Phospho-D-glycerate <-> H2O + Phosphoenolpyruvate  (cytosol)
   Genes: NZ_CP004372_1_2459200_2457929

2. ATP:pyruvate 2-O-phosphotransferase, EC 2.7.1.40
   H+ + ADP + Phosphoenolpyruvate -> Pyruvate + ATP  (cytosol)

3. GTP:pyruvate 2-O-phosphotransferase, EC 2.7.1.40
   H+ + Phosphoenolpyruvate + GDP -> Pyruvate + GTP  (cytosol)

4. CTP:pyruvate 2-O-phosphotransferase, EC 2.7.1.40
   H+ + Phosphoenolpyruvate + CDP -> Pyruvate + CTP  (cytosol)

5. UTP:pyruvate 2-O-phosphotransferase, EC 2.7.1.40
   H+ + UDP + Phosphoenolpyruvate -> Pyruvate + UTP  (cytosol)

6. ITP:pyruvate 2-O-phosphotransferase, EC 2.7.1.40
   H+ + Phosphoenolpyruvate + IDP -> Pyruvate + ITP  (cytosol)

7. dATP:pyruvate 2-O-phosphotransferase, EC 2.7.1.40
   H+ + Phosphoenolpyruvate + dADP -> Pyruvate + dATP  (cytosol)

8. dGTP:pyruvate 2-O-phosphotransferase, EC 2.7.1.40
   H+ + Phosphoenolpyruvate + dGDP -> Pyruvate + dGTP  (cytosol)

9. NTP:pyruvate O2-phosphotransferase, EC 2.7.1.40
   H+ + Phosphoenolpyruvate + NDP -> Pyruvate + NTP  (cytosol)

10. 2-Phospho-D-glycerate 2,3-phosphomutase, EC 5.4.2.12
   2-Phospho-D-glycerate <-> 3-Phosphoglycerate  (cytosol)
   Genes: NZ_CP004372_1_930346_931866

11. 3-Phospho-D-erythronate hydro-lyase, EC 4.2.1.11
   3-Phospho-D-erythronate <-> H2O + Phosphoenol-4-deoxy-3-tetrulosonate  (cytosol)
   Genes: NZ_CP004372_1_2459200_2457929

12. Ribulose Phosphate 3 Epimerase, EC 5.1.3.1
   L-ribulose-5-phosphate <-> L-Xylulose 5-phosphate  (cytosol)
   Genes: NZ_CP004372_1_409752_410360

13. D-ribose-5-phosphate aldose-ketose-isomerase, EC 5.3.1.6
   ribose-5-phosphate <-> D-Ribulose5-phosphate  (cytosol)
   Genes: NZ_CP004372_1_83838_83062

14. D-Ribulose-5-phosphate 3-epimerase, EC 5.1.3.1
   D-Ribulose5-phosphate <-> D-Xylulose5-phosphate  (cytosol)
   Genes: NZ_CP004372_1_409752_410360

15. D-Fructose 6-phosphate:D-glyceraldehyde-3-phosphate glycolaldehyde transferase, EC 2.2.1.1
   D-fructose-6-phosphate + Glyceraldehyde3-phosphate <-> D-Xylulose5-phosphate + D-Erythrose4-phosphate  (cytosol)
   Genes: NZ_CP004372_1_2388021_2386009

16. Sedoheptulose-7-phosphate:D-glyceraldehyde-3-phosphate glycolaldehyde transferase, EC 2.2.1.1
   Glyceraldehyde3-phosphate + Sedoheptulose7-phosphate <-> ribose-5-phosphate + D-Xylulose5-phosphate  (cytosol)
   Genes: NZ_CP004372_1_2388021_2386009

17. sedoheptulose-7-phosphate:D-glyceraldehyde-3-phosphate glycolaldehydetransferase, EC 2.2.1.1
   ribose-5-phosphate + Aminofructose 6-phosphate <-> Sedoheptulose7-phosphate + Iminoerythrose 4-phosphate  (cytosol)
   Genes: NZ_CP004372_1_2388021_2386009

18. sedoheptulose-7-phosphate:D-glyceraldehyde-3-phosphate glyceronetransferase, EC 2.2.1.2
   Glyceraldehyde3-phosphate + Sedoheptulose7-phosphate <-> D-fructose-6-phosphate + D-Erythrose4-phosphate  (cytosol)
   Genes: NZ_CP004372_1_1852262_1851612

19. beta-D-Fructose 6-phosphate:D-glyceraldehyde-3-phosphate glycolaldehyde transferase, EC 2.2.1.1
   Glyceraldehyde3-phosphate + 6-O-phosphonato-beta-D-fructofuranose <-> D-Xylulose5-phosphate + D-Erythrose4-phosphate  (cytosol)
   Genes: NZ_CP004372_1_2388021_2386009

20. D-xylulose-5-phosphate:thiamin diphosphate glycolaldehydetransferase, EC 2.2.1.1
   TPP + D-Xylulose5-phosphate <-> Glyceraldehyde3-phosphate + 2-(1,2-Dihydroxyethyl)-TPP  (cytosol)
   Genes: NZ_CP004372_1_2388021_2386009

21. Sedoheptulose-7-phosphate:D-glyceraldehyde-3-phosphate glycolaldehyde transferase, EC 2.2.1.1
   Glyceraldehyde3-phosphate + Sedoheptulose7-phosphate <-> D-Xylulose5-phosphate + alpha-D-Ribose 5-phosphate  (cytosol)
   Genes: NZ_CP004372_1_2388021_2386009

22. D-ribose-5-phosphate aldose-ketose-isomerase, EC 5.3.1.6
   alpha-D-Ribose 5-phosphate <-> D-Ribulose5-phosphate  (cytosol)
   Genes: NZ_CP004372_1_83838_83062

23. sedoheptulose-7-phosphate:D-glyceraldehyde-3-phosphate glycolaldehydetransferase, EC 2.2.1.1
   Aminofructose 6-phosphate + alpha-D-Ribose 5-phosphate <-> Sedoheptulose7-phosphate + Iminoerythrose 4-phosphate  (cytosol)
   Genes: NZ_CP004372_1_2388021_2386009

24. D-Sedoheptulose-7-phosphate:thiamin diphosphate glycolaldehydetransferase, EC 2.2.1.1
   TPP + Sedoheptulose7-phosphate <-> ribose-5-phosphate + 2-(1,2-Dihydroxyethyl)-TPP  (cytosol)
   Genes: NZ_CP004372_1_2388021_2386009

25. D-Sedoheptulose-7-phosphate:thiamin diphosphate glycolaldehydetransferase, EC 2.2.1.1
   TPP + Sedoheptulose7-phosphate <-> 2-(1,2-Dihydroxyethyl)-TPP + alpha-D-Ribose 5-phosphate  (cytosol)
   Genes: NZ_CP004372_1_2388021_2386009

Genes: NZ_CP004372_1_2459200_2457929, NZ_CP004372_1_83838_83062, NZ_CP004372_1_2388021_2386009, NZ_CP004372_1_930346_931866, NZ_CP004372_1_409752_410360, NZ_CP004372_1_1852262_1851612

Subsystem: Rubisco shunt